filtered-Reactions.tbl (DriesClose/Validation-PaRMMoSaHN): spermidine biosynthesis I
Organism: an organism or community that the file does not name
3 reactions and 1 gene.

1. S-Adenosylmethioninamine:putrescine 3-aminopropyltransferase (rxn01406_c0), EC 2.5.1.16
   Putrescine + S-Adenosylmethioninamine <-> H+ + 5-Methylthioadenosine + Spermidine  (cytosol)
   Genes: KMAKEL_05945

2. S-adenosylmethioninamine:spermidine 3-aminopropyltransferase (rxn02061_c0), EC 2.5.1.16
   S-Adenosylmethioninamine + Spermidine <-> H+ + 5-Methylthioadenosine + Spermine  (cytosol)
   Genes: KMAKEL_05945

3. S-adenosylmethioninamine:cadaverine 3-aminopropyltransferase (rxn12049_c0), EC 2.5.1.16
   Cadaverine + S-Adenosylmethioninamine <-> H+ + 5-Methylthioadenosine + Aminopropylcadaverine  (cytosol)
   Genes: KMAKEL_05945